Cell Envelope Biosynthesis in an organism or community that the file does not name (part 2 of 3)
Subsystem of target_model_Cluster23_nrps (kaist-sbml/gem), a genome-scale metabolic model of an organism or community that the file does not name. It holds 228 reactions and 83 genes.

- (R)-3-Hydroxyisododecanoyl-[acyl-carrier protein] → H2O + trans-isododec-2-enoyl-[acyl-carrier protein] in the cytoplasm. 3-hydroxyacyl-[acyl-carrier-protein] dehydratase (iso-C12:0), no gene assigned.
- trans-isododec-2-enoyl-[acyl-carrier protein] + H+ + Nicotinamide adenine dinucleotide - reduced → Nicotinamide adenine dinucleotide + Isododecanoyl-ACP (iso-C12:0ACP) in the cytoplasm. enoyl-[acyl-carrier-protein] reductase (NADH) (iso-C12:0), encoded by SAP1_RS12040 or SAP1_RS33315.
- Isododecanoyl-ACP (iso-C12:0ACP) + H+ + Malonyl-[acyl-carrier protein] → acyl carrier protein + 3-Oxoisotetradecanoyl-[acyl-carrier protein] + CO2 in the cytoplasm. 3-oxoacyl-[acyl-carrier-protein] synthase (iso-C14:0), encoded by SAP1_RS14805 or SAP1_RS12450 or SAP1_RS29905 or SAP1_RS18985 or SAP1_RS15360 or SAP1_RS12025 or SAP1_RS14805 or SAP1_RS14810 or SAP1_RS18960 or SAP1_RS12450 or SAP1_RS29905 or SAP1_RS18985 or SAP1_RS12445 or SAP1_RS15360 or SAP1_RS12025 or SAP1_RS00960.
- 3-Oxoisotetradecanoyl-[acyl-carrier protein] + Nicotinamide adenine dinucleotide phosphate - reduced + H+ ⇌ (R)-3-Hydroxyisotetradecanoyl-[acyl-carrier protein] + Nicotinamide adenine dinucleotide phosphate in the cytoplasm. 3-oxoacyl-[acyl-carrier-protein] reductase (iso-C14:0), encoded by SAP1_RS18925 or SAP1_RS36100 or SAP1_RS10165 or SAP1_RS31685 or SAP1_RS33310 or SAP1_RS34140 or SAP1_RS18390 or SAP1_RS31985 or SAP1_RS34650 or SAP1_RS12505 or SAP1_RS18925 or SAP1_RS36100 or SAP1_RS32025 or SAP1_RS10165 or SAP1_RS13080 or SAP1_RS33310 or SAP1_RS34140 or SAP1_RS30350 or SAP1_RS12505 or SAP1_RS33175 or SAP1_RS37075 or SAP1_RS05195 or SAP1_RS10165.
- (R)-3-Hydroxyisotetradecanoyl-[acyl-carrier protein] → H2O + trans-isoetradec-2-enoyl-[acyl-carrier protein] in the cytoplasm. 3-hydroxyacyl-[acyl-carrier-protein] dehydratase (iso-C14:0), no gene assigned.
- trans-isoetradec-2-enoyl-[acyl-carrier protein] + Nicotinamide adenine dinucleotide - reduced + H+ → Nicotinamide adenine dinucleotide + Isomyristoyl-ACP (iso-C14:0ACP) in the cytoplasm. enoyl-[acyl-carrier-protein] reductase (NADH) (iso-C14:0), encoded by SAP1_RS12040 or SAP1_RS33315.
- H+ + Isomyristoyl-ACP (iso-C14:0ACP) + Malonyl-[acyl-carrier protein] → acyl carrier protein + CO2 + 3-Oxoisohexadecanoyl-[acyl-carrier protein] in the cytoplasm. 3-oxoacyl-[acyl-carrier-protein] synthase (iso-C16:0), encoded by SAP1_RS14805 or SAP1_RS12450 or SAP1_RS29905 or SAP1_RS18985 or SAP1_RS15360 or SAP1_RS12025 or SAP1_RS14805 or SAP1_RS14810 or SAP1_RS18960 or SAP1_RS12450 or SAP1_RS29905 or SAP1_RS18985 or SAP1_RS12445 or SAP1_RS15360 or SAP1_RS12025 or SAP1_RS00960.
- Nicotinamide adenine dinucleotide phosphate - reduced + 3-Oxoisohexadecanoyl-[acyl-carrier protein] + H+ ⇌ Nicotinamide adenine dinucleotide phosphate + R-3-hydroxyisopalmitoyl-[acyl-carrier protein] in the cytoplasm. 3-oxoacyl-[acyl-carrier-protein] reductase (iso-C16:0), encoded by SAP1_RS18925 or SAP1_RS36100 or SAP1_RS10165 or SAP1_RS31685 or SAP1_RS33310 or SAP1_RS34140 or SAP1_RS18390 or SAP1_RS31985 or SAP1_RS34650 or SAP1_RS12505 or SAP1_RS18925 or SAP1_RS36100 or SAP1_RS32025 or SAP1_RS10165 or SAP1_RS13080 or SAP1_RS33310 or SAP1_RS34140 or SAP1_RS30350 or SAP1_RS12505 or SAP1_RS33175 or SAP1_RS37075 or SAP1_RS05195 or SAP1_RS10165.
- R-3-hydroxyisopalmitoyl-[acyl-carrier protein] → H2O + trans-isohexadec-2-enoyl-[acyl-carrier protein] in the cytoplasm. 3-hydroxyacyl-[acyl-carrier-protein] dehydratase (iso-C16:0), no gene assigned.
- trans-isohexadec-2-enoyl-[acyl-carrier protein] + Nicotinamide adenine dinucleotide - reduced + H+ → Isopalmitoyl-ACP (iso-C16:0ACP) + Nicotinamide adenine dinucleotide in the cytoplasm. enoyl-[acyl-carrier-protein] reductase (NADH) (iso-C16:0), encoded by SAP1_RS12040 or SAP1_RS33315.
- Isopalmitoyl-ACP (iso-C16:0ACP) + H+ + Malonyl-[acyl-carrier protein] → CO2 + acyl carrier protein + 3-Oxoisooctadecanoyl-[acyl-carrier protein] in the cytoplasm. 3-oxoacyl-[acyl-carrier-protein] synthase (iso-C18:0), encoded by SAP1_RS14805 or SAP1_RS12450 or SAP1_RS29905 or SAP1_RS18985 or SAP1_RS15360 or SAP1_RS12025 or SAP1_RS14805 or SAP1_RS14810 or SAP1_RS18960 or SAP1_RS12450 or SAP1_RS29905 or SAP1_RS18985 or SAP1_RS12445 or SAP1_RS15360 or SAP1_RS12025 or SAP1_RS00960.
- Nicotinamide adenine dinucleotide phosphate - reduced + H+ + 3-Oxoisooctadecanoyl-[acyl-carrier protein] ⇌ Nicotinamide adenine dinucleotide phosphate + (R)-3-Hydroxyisooctadecanoyl-[acyl-carrier protein] in the cytoplasm. 3-oxoacyl-[acyl-carrier-protein] reductase (iso-C18:0), encoded by SAP1_RS18925 or SAP1_RS36100 or SAP1_RS10165 or SAP1_RS31685 or SAP1_RS33310 or SAP1_RS34140 or SAP1_RS18390 or SAP1_RS31985 or SAP1_RS34650 or SAP1_RS12505 or SAP1_RS18925 or SAP1_RS36100 or SAP1_RS32025 or SAP1_RS10165 or SAP1_RS13080 or SAP1_RS33310 or SAP1_RS34140 or SAP1_RS30350 or SAP1_RS12505 or SAP1_RS33175 or SAP1_RS37075 or SAP1_RS05195 or SAP1_RS10165.
- trans-isohexadec-2-enoyl-[acyl-carrier protein] + Nicotinamide adenine dinucleotide phosphate - reduced + H+ → Isopalmitoyl-ACP (iso-C16:0ACP) + Nicotinamide adenine dinucleotide phosphate in the cytoplasm. enoyl-[acyl-carrier-protein] reductase (NADPH) (iso-C16:0), encoded by SAP1_RS12040 or SAP1_RS33315.
- trans-isoetradec-2-enoyl-[acyl-carrier protein] + Nicotinamide adenine dinucleotide phosphate - reduced + H+ → Isomyristoyl-ACP (iso-C14:0ACP) + Nicotinamide adenine dinucleotide phosphate in the cytoplasm. enoyl-[acyl-carrier-protein] reductase (NADPH) (iso-C14:0), encoded by SAP1_RS12040 or SAP1_RS33315.
- trans-isododec-2-enoyl-[acyl-carrier protein] + Nicotinamide adenine dinucleotide phosphate - reduced + H+ → Isododecanoyl-ACP (iso-C12:0ACP) + Nicotinamide adenine dinucleotide phosphate in the cytoplasm. enoyl-[acyl-carrier-protein] reductase (NADPH) (iso-C12:0), encoded by SAP1_RS12040 or SAP1_RS33315.
- trans-isodec-2-enoyl-[acyl-carrier protein] + H+ + Nicotinamide adenine dinucleotide phosphate - reduced → Isodecanoyl-ACP (iso-C10:0ACP) + Nicotinamide adenine dinucleotide phosphate in the cytoplasm. enoyl-[acyl-carrier-protein] reductase (NADPH) (iso-C10:0), encoded by SAP1_RS12040 or SAP1_RS33315.
- trans-isooct-2-enoyl-[acyl-carrier protein] + Nicotinamide adenine dinucleotide phosphate - reduced + H+ → Isooctanoyl-ACP (iso-C8:0ACP) + Nicotinamide adenine dinucleotide phosphate in the cytoplasm. enoyl-[acyl-carrier-protein] reductase (NADPH) (iso-C8:0), encoded by SAP1_RS12040 or SAP1_RS33315.
- trans-isohex-2-enoyl-[acyl-carrier protein] + Nicotinamide adenine dinucleotide phosphate - reduced + H+ → Isohexanoyl-ACP (iso-C6:0ACP) + Nicotinamide adenine dinucleotide phosphate in the cytoplasm. enoyl-[acyl-carrier-protein] reductase (NADPH) (iso-C6:0), encoded by SAP1_RS12040 or SAP1_RS33315.
- Isovaleryl-ACP (iso-C5:0ACP) + H+ + Malonyl-[acyl-carrier protein] → 3-Oxoisoheptanoyl-[acyl-carrier protein] + acyl carrier protein + CO2 in the cytoplasm. 3-oxoacyl-[acyl-carrier-protein] synthase (iso-C7:0), encoded by SAP1_RS14805 or SAP1_RS12450 or SAP1_RS29905 or SAP1_RS18985 or SAP1_RS15360 or SAP1_RS12025 or SAP1_RS14805 or SAP1_RS14810 or SAP1_RS18960 or SAP1_RS12450 or SAP1_RS29905 or SAP1_RS18985 or SAP1_RS12445 or SAP1_RS15360 or SAP1_RS12025 or SAP1_RS00960.
- 3-Oxoisoheptanoyl-[acyl-carrier protein] + Nicotinamide adenine dinucleotide phosphate - reduced + H+ ⇌ Nicotinamide adenine dinucleotide phosphate + (R)-3-Hydroxyisoheptanoyl-[acyl-carrier protein] in the cytoplasm. 3-oxoacyl-[acyl-carrier-protein] reductase (iso-C7:0), encoded by SAP1_RS18925 or SAP1_RS36100 or SAP1_RS10165 or SAP1_RS31685 or SAP1_RS33310 or SAP1_RS34140 or SAP1_RS18390 or SAP1_RS31985 or SAP1_RS34650 or SAP1_RS12505 or SAP1_RS18925 or SAP1_RS36100 or SAP1_RS32025 or SAP1_RS10165 or SAP1_RS13080 or SAP1_RS33310 or SAP1_RS34140 or SAP1_RS30350 or SAP1_RS12505 or SAP1_RS33175 or SAP1_RS37075 or SAP1_RS05195 or SAP1_RS10165.
- (R)-3-Hydroxyisoheptanoyl-[acyl-carrier protein] → H2O + trans-isohep-2-enoyl-[acyl-carrier protein] in the cytoplasm. 3-hydroxyacyl-[acyl-carrier-protein] dehydratase (iso-C7:0), no gene assigned.
- trans-isohep-2-enoyl-[acyl-carrier protein] + Nicotinamide adenine dinucleotide - reduced + H+ → Nicotinamide adenine dinucleotide + Isoheptanoyl-ACP (iso-C7:0ACP) in the cytoplasm. enoyl-[acyl-carrier-protein] reductase (NADH) (iso-C7:0), encoded by SAP1_RS12040 or SAP1_RS33315.
- H+ + Isoheptanoyl-ACP (iso-C7:0ACP) + Malonyl-[acyl-carrier protein] → acyl carrier protein + CO2 + 3-Oxoisononanoyl-[acyl-carrier protein] in the cytoplasm. 3-oxoacyl-[acyl-carrier-protein] synthase (iso-C9:0), encoded by SAP1_RS14805 or SAP1_RS12450 or SAP1_RS29905 or SAP1_RS18985 or SAP1_RS15360 or SAP1_RS12025 or SAP1_RS14805 or SAP1_RS14810 or SAP1_RS18960 or SAP1_RS12450 or SAP1_RS29905 or SAP1_RS18985 or SAP1_RS12445 or SAP1_RS15360 or SAP1_RS12025 or SAP1_RS00960.
- 3-Oxoisononanoyl-[acyl-carrier protein] + H+ + Nicotinamide adenine dinucleotide phosphate - reduced ⇌ (R)-3-Hydroxyisononanoyl-[acyl-carrier protein] + Nicotinamide adenine dinucleotide phosphate in the cytoplasm. 3-oxoacyl-[acyl-carrier-protein] reductase (iso-C9:0), encoded by SAP1_RS18925 or SAP1_RS36100 or SAP1_RS10165 or SAP1_RS31685 or SAP1_RS33310 or SAP1_RS34140 or SAP1_RS18390 or SAP1_RS31985 or SAP1_RS34650 or SAP1_RS12505 or SAP1_RS18925 or SAP1_RS36100 or SAP1_RS32025 or SAP1_RS10165 or SAP1_RS13080 or SAP1_RS33310 or SAP1_RS34140 or SAP1_RS30350 or SAP1_RS12505 or SAP1_RS33175 or SAP1_RS37075 or SAP1_RS05195 or SAP1_RS10165.
- (R)-3-Hydroxyisononanoyl-[acyl-carrier protein] → trans-isonon-2-enoyl-[acyl-carrier protein] + H2O in the cytoplasm. 3-hydroxyacyl-[acyl-carrier-protein] dehydratase (iso-C9:0), no gene assigned.
- trans-isonon-2-enoyl-[acyl-carrier protein] + H+ + Nicotinamide adenine dinucleotide - reduced → Isononanoyl-ACP (iso-C9:0ACP) + Nicotinamide adenine dinucleotide in the cytoplasm. enoyl-[acyl-carrier-protein] reductase (NADH) (iso-C9:0), encoded by SAP1_RS12040 or SAP1_RS33315.
- Isononanoyl-ACP (iso-C9:0ACP) + Malonyl-[acyl-carrier protein] + H+ → 3-Oxoisoundecanoyl-[acyl-carrier protein] + acyl carrier protein + CO2 in the cytoplasm. 3-oxoacyl-[acyl-carrier-protein] synthase (iso-C11:0), encoded by SAP1_RS14805 or SAP1_RS12450 or SAP1_RS29905 or SAP1_RS18985 or SAP1_RS15360 or SAP1_RS12025 or SAP1_RS14805 or SAP1_RS14810 or SAP1_RS18960 or SAP1_RS12450 or SAP1_RS29905 or SAP1_RS18985 or SAP1_RS12445 or SAP1_RS15360 or SAP1_RS12025 or SAP1_RS00960.
- Nicotinamide adenine dinucleotide phosphate - reduced + 3-Oxoisoundecanoyl-[acyl-carrier protein] + H+ ⇌ Nicotinamide adenine dinucleotide phosphate + (R)-3-Hydroxyisoundecanoyl-[acyl-carrier protein] in the cytoplasm. 3-oxoacyl-[acyl-carrier-protein] reductase (iso-C11:0), encoded by SAP1_RS18925 or SAP1_RS36100 or SAP1_RS10165 or SAP1_RS31685 or SAP1_RS33310 or SAP1_RS34140 or SAP1_RS18390 or SAP1_RS31985 or SAP1_RS34650 or SAP1_RS12505 or SAP1_RS18925 or SAP1_RS36100 or SAP1_RS32025 or SAP1_RS10165 or SAP1_RS13080 or SAP1_RS33310 or SAP1_RS34140 or SAP1_RS30350 or SAP1_RS12505 or SAP1_RS33175 or SAP1_RS37075 or SAP1_RS05195 or SAP1_RS10165.
- (R)-3-Hydroxyisoundecanoyl-[acyl-carrier protein] → H2O + trans-isoundec-2-enoyl-[acyl-carrier protein] in the cytoplasm. 3-hydroxyacyl-[acyl-carrier-protein] dehydratase (iso-C11:0), no gene assigned.
- trans-isoundec-2-enoyl-[acyl-carrier protein] + H+ + Nicotinamide adenine dinucleotide - reduced → Nicotinamide adenine dinucleotide + Isoundecanoyl-ACP (iso-C11:0ACP) in the cytoplasm. enoyl-[acyl-carrier-protein] reductase (NADH) (iso-C11:0), encoded by SAP1_RS12040 or SAP1_RS33315.
- H+ + Isoundecanoyl-ACP (iso-C11:0ACP) + Malonyl-[acyl-carrier protein] → 3-Oxoisotridecanoyl-[acyl-carrier protein] + acyl carrier protein + CO2 in the cytoplasm. 3-oxoacyl-[acyl-carrier-protein] synthase (iso-C13:0), encoded by SAP1_RS14805 or SAP1_RS12450 or SAP1_RS29905 or SAP1_RS18985 or SAP1_RS15360 or SAP1_RS12025 or SAP1_RS14805 or SAP1_RS14810 or SAP1_RS18960 or SAP1_RS12450 or SAP1_RS29905 or SAP1_RS18985 or SAP1_RS12445 or SAP1_RS15360 or SAP1_RS12025 or SAP1_RS00960.
- Nicotinamide adenine dinucleotide phosphate - reduced + 3-Oxoisotridecanoyl-[acyl-carrier protein] + H+ ⇌ Nicotinamide adenine dinucleotide phosphate + (R)-3-Hydroxyisotridecanoyl-[acyl-carrier protein] in the cytoplasm. 3-oxoacyl-[acyl-carrier-protein] reductase (iso-C13:0), encoded by SAP1_RS18925 or SAP1_RS36100 or SAP1_RS10165 or SAP1_RS31685 or SAP1_RS33310 or SAP1_RS34140 or SAP1_RS18390 or SAP1_RS31985 or SAP1_RS34650 or SAP1_RS12505 or SAP1_RS18925 or SAP1_RS36100 or SAP1_RS32025 or SAP1_RS10165 or SAP1_RS13080 or SAP1_RS33310 or SAP1_RS34140 or SAP1_RS30350 or SAP1_RS12505 or SAP1_RS33175 or SAP1_RS37075 or SAP1_RS05195 or SAP1_RS10165.
- (R)-3-Hydroxyisotridecanoyl-[acyl-carrier protein] → H2O + trans-isotridec-2-enoyl-[acyl-carrier protein] in the cytoplasm. 3-hydroxyacyl-[acyl-carrier-protein] dehydratase (iso-C13:0), no gene assigned.
- Nicotinamide adenine dinucleotide - reduced + H+ + trans-isotridec-2-enoyl-[acyl-carrier protein] → Nicotinamide adenine dinucleotide + Isotridecanoyl-ACP (iso-C13:0ACP) in the cytoplasm. enoyl-[acyl-carrier-protein] reductase (NADH) (iso-C13:0), encoded by SAP1_RS12040 or SAP1_RS33315.
- Malonyl-[acyl-carrier protein] + Isotridecanoyl-ACP (iso-C13:0ACP) + H+ → 3-Oxoisopentadecanoyl-[acyl-carrier protein] + acyl carrier protein + CO2 in the cytoplasm. 3-oxoacyl-[acyl-carrier-protein] synthase (iso-C15:0), encoded by SAP1_RS14805 or SAP1_RS12450 or SAP1_RS29905 or SAP1_RS18985 or SAP1_RS15360 or SAP1_RS12025 or SAP1_RS14805 or SAP1_RS14810 or SAP1_RS18960 or SAP1_RS12450 or SAP1_RS29905 or SAP1_RS18985 or SAP1_RS12445 or SAP1_RS15360 or SAP1_RS12025 or SAP1_RS00960.
- 3-Oxoisopentadecanoyl-[acyl-carrier protein] + Nicotinamide adenine dinucleotide phosphate - reduced + H+ ⇌ (R)-3-Hydroxyisopentadecanoyl-[acyl-carrier protein] + Nicotinamide adenine dinucleotide phosphate in the cytoplasm. 3-oxoacyl-[acyl-carrier-protein] reductase (iso-C15:0), encoded by SAP1_RS18925 or SAP1_RS36100 or SAP1_RS10165 or SAP1_RS31685 or SAP1_RS33310 or SAP1_RS34140 or SAP1_RS18390 or SAP1_RS31985 or SAP1_RS34650 or SAP1_RS12505 or SAP1_RS18925 or SAP1_RS36100 or SAP1_RS32025 or SAP1_RS10165 or SAP1_RS13080 or SAP1_RS33310 or SAP1_RS34140 or SAP1_RS30350 or SAP1_RS12505 or SAP1_RS33175 or SAP1_RS37075 or SAP1_RS05195 or SAP1_RS10165.
- (R)-3-Hydroxyisopentadecanoyl-[acyl-carrier protein] → trans-isopentadec-2-enoyl-[acyl-carrier protein] + H2O in the cytoplasm. 3-hydroxyacyl-[acyl-carrier-protein] dehydratase (iso-C15:0), no gene assigned.
- trans-isopentadec-2-enoyl-[acyl-carrier protein] + Nicotinamide adenine dinucleotide - reduced + H+ → Isopentadecanoyl-ACP (iso-C15:0ACP) + Nicotinamide adenine dinucleotide in the cytoplasm. enoyl-[acyl-carrier-protein] reductase (NADH) (iso-C15:0), encoded by SAP1_RS12040 or SAP1_RS33315.
- H+ + Isopentadecanoyl-ACP (iso-C15:0ACP) + Malonyl-[acyl-carrier protein] → acyl carrier protein + 3-Oxoisoheptadecanoyl-[acyl-carrier protein] + CO2 in the cytoplasm. 3-oxoacyl-[acyl-carrier-protein] synthase (iso-C17:0), encoded by SAP1_RS14805 or SAP1_RS12450 or SAP1_RS29905 or SAP1_RS18985 or SAP1_RS15360 or SAP1_RS12025 or SAP1_RS14805 or SAP1_RS14810 or SAP1_RS18960 or SAP1_RS12450 or SAP1_RS29905 or SAP1_RS18985 or SAP1_RS12445 or SAP1_RS15360 or SAP1_RS12025 or SAP1_RS00960.
- 3-Oxoisoheptadecanoyl-[acyl-carrier protein] + Nicotinamide adenine dinucleotide phosphate - reduced + H+ ⇌ (R)-3-Hydroxyisoheptadecanoyl-[acyl-carrier protein] + Nicotinamide adenine dinucleotide phosphate in the cytoplasm. 3-oxoacyl-[acyl-carrier-protein] reductase (iso-C17:0), encoded by SAP1_RS18925 or SAP1_RS36100 or SAP1_RS10165 or SAP1_RS31685 or SAP1_RS33310 or SAP1_RS34140 or SAP1_RS18390 or SAP1_RS31985 or SAP1_RS34650 or SAP1_RS12505 or SAP1_RS18925 or SAP1_RS36100 or SAP1_RS32025 or SAP1_RS10165 or SAP1_RS13080 or SAP1_RS33310 or SAP1_RS34140 or SAP1_RS30350 or SAP1_RS12505 or SAP1_RS33175 or SAP1_RS37075 or SAP1_RS05195 or SAP1_RS10165.
- (R)-3-Hydroxyisoheptadecanoyl-[acyl-carrier protein] → trans-isoheptadec-2-enoyl-[acyl-carrier protein] + H2O in the cytoplasm. 3-hydroxyacyl-[acyl-carrier-protein] dehydratase (iso-C17:0), no gene assigned.
- trans-isoheptadec-2-enoyl-[acyl-carrier protein] + Nicotinamide adenine dinucleotide - reduced + H+ → Nicotinamide adenine dinucleotide + Isoheptadecanoyl-ACP (iso-C17:0ACP) in the cytoplasm. enoyl-[acyl-carrier-protein] reductase (NADH) (iso-C17:0), encoded by SAP1_RS12040 or SAP1_RS33315.
- trans-isoheptadec-2-enoyl-[acyl-carrier protein] + H+ + Nicotinamide adenine dinucleotide phosphate - reduced → Nicotinamide adenine dinucleotide phosphate + Isoheptadecanoyl-ACP (iso-C17:0ACP) in the cytoplasm. enoyl-[acyl-carrier-protein] reductase (NADPH) (iso-C17:0), encoded by SAP1_RS12040 or SAP1_RS33315.
- trans-isopentadec-2-enoyl-[acyl-carrier protein] + Nicotinamide adenine dinucleotide phosphate - reduced + H+ → Isopentadecanoyl-ACP (iso-C15:0ACP) + Nicotinamide adenine dinucleotide phosphate in the cytoplasm. enoyl-[acyl-carrier-protein] reductase (NADPH) (iso-C15:0), encoded by SAP1_RS12040 or SAP1_RS33315.
- H+ + Nicotinamide adenine dinucleotide phosphate - reduced + trans-isotridec-2-enoyl-[acyl-carrier protein] → Isotridecanoyl-ACP (iso-C13:0ACP) + Nicotinamide adenine dinucleotide phosphate in the cytoplasm. enoyl-[acyl-carrier-protein] reductase (NADPH) (iso-C13:0), encoded by SAP1_RS12040 or SAP1_RS33315.
- trans-isoundec-2-enoyl-[acyl-carrier protein] + Nicotinamide adenine dinucleotide phosphate - reduced + H+ → Nicotinamide adenine dinucleotide phosphate + Isoundecanoyl-ACP (iso-C11:0ACP) in the cytoplasm. enoyl-[acyl-carrier-protein] reductase (NADPH) (iso-C11:0), encoded by SAP1_RS12040 or SAP1_RS33315.
- trans-isonon-2-enoyl-[acyl-carrier protein] + H+ + Nicotinamide adenine dinucleotide phosphate - reduced → Nicotinamide adenine dinucleotide phosphate + Isononanoyl-ACP (iso-C9:0ACP) in the cytoplasm. enoyl-[acyl-carrier-protein] reductase (NADPH) (iso-C9:0), encoded by SAP1_RS12040 or SAP1_RS33315.
- trans-isohep-2-enoyl-[acyl-carrier protein] + Nicotinamide adenine dinucleotide phosphate - reduced + H+ → Isoheptanoyl-ACP (iso-C7:0ACP) + Nicotinamide adenine dinucleotide phosphate in the cytoplasm. enoyl-[acyl-carrier-protein] reductase (NADPH) (iso-C7:0), encoded by SAP1_RS12040 or SAP1_RS33315.
- 2 D-Alanine + ATP → H+ + ADP + Phosphate + D-Alanyl-D-alanine in the cytoplasm. D-alanine-D-alanine ligase, encoded by SAP1_RS13985.
- UDP-N-acetylmuramoyl-L-alanyl-D-gamma-glutamyl-meso-2,6-diaminopimelate + D-Alanyl-D-alanine + ATP → H+ + UDP-N-acetylmuramoyl-L-alanyl-D-glutamyl-meso-2,6-diaminopimeloyl-D-alanyl-D-alanine + ADP + Phosphate in the cytoplasm. UDP-N-acetylmuramoyl-L-alanyl-D-glutamyl-meso-2,6-diaminopimeloyl-D-alanyl-D-alanine synthetase (EC 6.3.2.10), encoded by SAP1_RS31580.
- Undecaprenyl phosphate + UDP-N-acetylmuramoyl-L-alanyl-D-glutamyl-meso-2,6-diaminopimeloyl-D-alanyl-D-alanine → UMP + Undecaprenyl-diphospho-N-acetylmuramoyl-L-alanyl-D-glutamyl-meso-2,6-diaminopimeloyl-D-alanyl-D-alanine in the cytoplasm. phospho-N-acetylmuramoyl-pentapeptide-transferase (meso-2,6-diaminopimelate) (EC 2.7.8.13), encoded by SAP1_RS31585.
- Undecaprenyl-diphospho-N-acetylmuramoyl-L-alanyl-D-glutamyl-meso-2,6-diaminopimeloyl-D-alanyl-D-alanine + UDP-N-acetyl-D-glucosamine → UDP + H+ + Undecaprenyl-diphospho-N-acetylmuramoyl-(N-acetylglucosamine)-L-ala-D-glu-meso-2,6-diaminopimeloyl-D-ala-D-ala in the cytoplasm. UDP-N-acetylglucosamine-N-acetylmuramyl-(pentapeptide)pyrophosphoryl-undecaprenol N-acetylglucosamine transferase (EC 2.4.1.227), encoded by SAP1_RS31600.
- D-Alanine + D-Lactate + ATP → H+ + ADP + Phosphate + D-Alanyl-D-lactate in the cytoplasm. D-alanine-D-lactate ligase, encoded by SAP1_RS13985.
- trans-heptadec-2-enoyl-[acyl-carrier protein] + Nicotinamide adenine dinucleotide - reduced + H+ → Nicotinamide adenine dinucleotide + Heptadecanoyl-ACP (n-C17:0ACP) in the cytoplasm. enoyl-[acyl-carrier-protein] reductase (NADH) (n-C17:0), encoded by SAP1_RS12040 or SAP1_RS33315.
- trans-heptadec-2-enoyl-[acyl-carrier protein] + H+ + Nicotinamide adenine dinucleotide phosphate - reduced → Heptadecanoyl-ACP (n-C17:0ACP) + Nicotinamide adenine dinucleotide phosphate in the cytoplasm. enoyl-[acyl-carrier-protein] reductase (NADPH) (n-C17:0), encoded by SAP1_RS12040 or SAP1_RS33315.
- trans-octadec-2-enoyl-[acyl-carrier protein] + Nicotinamide adenine dinucleotide - reduced + H+ → Nicotinamide adenine dinucleotide + Octadecanoyl-ACP (n-C18:0ACP) in the cytoplasm. enoyl-[acyl-carrier-protein] reductase (NADH) (n-C18:0) (EC 1.3.1.9), encoded by SAP1_RS12040 or SAP1_RS33315.
- trans-octadec-2-enoyl-[acyl-carrier protein] + H+ + Nicotinamide adenine dinucleotide phosphate - reduced → Octadecanoyl-ACP (n-C18:0ACP) + Nicotinamide adenine dinucleotide phosphate in the cytoplasm. enoyl-[acyl-carrier-protein] reductase (NADPH) (n-C18:0) (EC 1.3.1.10), encoded by SAP1_RS12040 or SAP1_RS33315.
- trans-3-cis-11-vacceoyl-[acyl-carrier protein] + Nicotinamide adenine dinucleotide - reduced + H+ → Nicotinamide adenine dinucleotide + cis-octadec-11-enoyl-[acyl-carrier protein] (n-C18:1) in the cytoplasm. enoyl-[acyl-carrier-protein] reductase (NADH) (n-C18:1) (EC 1.3.1.9), encoded by SAP1_RS12040 or SAP1_RS33315.
- trans-3-cis-11-vacceoyl-[acyl-carrier protein] + Nicotinamide adenine dinucleotide phosphate - reduced + H+ → Nicotinamide adenine dinucleotide phosphate + cis-octadec-11-enoyl-[acyl-carrier protein] (n-C18:1) in the cytoplasm. enoyl-[acyl-carrier-protein] reductase (NADPH) (n-C18:1) (EC 1.3.1.10), encoded by SAP1_RS12040 or SAP1_RS33315.
- But-2-enoyl-[acyl-carrier protein] + H+ + Nicotinamide adenine dinucleotide - reduced → Nicotinamide adenine dinucleotide + Butyryl-ACP (n-C4:0ACP) in the cytoplasm. enoyl-[acyl-carrier-protein] reductase (NADH) (n-C4:0) (EC 2.3.1.-), encoded by SAP1_RS12040 or SAP1_RS33315.
- H+ + Butyryl-ACP (n-C4:0ACP) + Malonyl-[acyl-carrier protein] → 3-Oxohexanoyl-[acyl-carrier protein] + acyl carrier protein + CO2 in the cytoplasm. 3-oxoacyl-[acyl-carrier-protein] synthase (n-C6:0) (EC 2.3.1.86), encoded by SAP1_RS14805 or SAP1_RS12450 or SAP1_RS29905 or SAP1_RS18985 or SAP1_RS15360 or SAP1_RS12025 or SAP1_RS14805 or SAP1_RS14810 or SAP1_RS18960 or SAP1_RS12450 or SAP1_RS29905 or SAP1_RS18985 or SAP1_RS12445 or SAP1_RS15360 or SAP1_RS12025 or SAP1_RS00960.
- 3-Oxohexanoyl-[acyl-carrier protein] + Nicotinamide adenine dinucleotide phosphate - reduced + H+ ⇌ (R)-3-Hydroxyhexanoyl-[acyl-carrier protein] + Nicotinamide adenine dinucleotide phosphate in the cytoplasm. 3-oxoacyl-[acyl-carrier-protein] reductase (n-C6:0) (EC 1.1.1.100, 2.3.1.-, 2.3.1.85), encoded by SAP1_RS18925 or SAP1_RS36100 or SAP1_RS10165 or SAP1_RS31685 or SAP1_RS33310 or SAP1_RS34140 or SAP1_RS18390 or SAP1_RS31985 or SAP1_RS34650 or SAP1_RS12505 or SAP1_RS18925 or SAP1_RS36100 or SAP1_RS32025 or SAP1_RS10165 or SAP1_RS13080 or SAP1_RS33310 or SAP1_RS34140 or SAP1_RS30350 or SAP1_RS12505 or SAP1_RS33175 or SAP1_RS37075 or SAP1_RS05195 or SAP1_RS10165.
- (R)-3-Hydroxyhexanoyl-[acyl-carrier protein] → trans-Hex-2-enoyl-[acyl-carrier protein] + H2O in the cytoplasm. 3-hydroxyacyl-[acyl-carrier-protein] dehydratase (n-C6:0) (EC 2.3.1.-, 2.3.1.85, 2.3.1.86), no gene assigned.
- trans-Hex-2-enoyl-[acyl-carrier protein] + H+ + Nicotinamide adenine dinucleotide - reduced → Nicotinamide adenine dinucleotide + Hexanoyl-ACP (n-C6:0ACP) in the cytoplasm. enoyl-[acyl-carrier-protein] reductase (NADH) (n-C6:0) (EC 2.3.1.-), encoded by SAP1_RS12040 or SAP1_RS33315.
- Hexanoyl-ACP (n-C6:0ACP) + Malonyl-[acyl-carrier protein] + H+ → 3-Oxooctanoyl-[acyl-carrier protein] + acyl carrier protein + CO2 in the cytoplasm. 3-oxoacyl-[acyl-carrier-protein] synthase (n-C8:0) (EC 2.3.1.86), encoded by SAP1_RS14805 or SAP1_RS12450 or SAP1_RS29905 or SAP1_RS18985 or SAP1_RS15360 or SAP1_RS12025 or SAP1_RS14805 or SAP1_RS14810 or SAP1_RS18960 or SAP1_RS12450 or SAP1_RS29905 or SAP1_RS18985 or SAP1_RS12445 or SAP1_RS15360 or SAP1_RS12025 or SAP1_RS00960.
- 3-Oxooctanoyl-[acyl-carrier protein] + H+ + Nicotinamide adenine dinucleotide phosphate - reduced ⇌ Nicotinamide adenine dinucleotide phosphate + (R)-3-Hydroxyoctanoyl-[acyl-carrier protein] in the cytoplasm. 3-oxoacyl-[acyl-carrier-protein] reductase (n-C8:0) (EC 1.1.1.100, 2.3.1.-, 2.3.1.85), encoded by SAP1_RS18925 or SAP1_RS36100 or SAP1_RS10165 or SAP1_RS31685 or SAP1_RS33310 or SAP1_RS34140 or SAP1_RS18390 or SAP1_RS31985 or SAP1_RS34650 or SAP1_RS12505 or SAP1_RS18925 or SAP1_RS36100 or SAP1_RS32025 or SAP1_RS10165 or SAP1_RS13080 or SAP1_RS33310 or SAP1_RS34140 or SAP1_RS30350 or SAP1_RS12505 or SAP1_RS33175 or SAP1_RS37075 or SAP1_RS05195 or SAP1_RS10165.
- (R)-3-Hydroxyoctanoyl-[acyl-carrier protein] → trans-Oct-2-enoyl-[acyl-carrier protein] + H2O in the cytoplasm. 3-hydroxyacyl-[acyl-carrier-protein] dehydratase (n-C8:0) (EC 2.3.1.-, 2.3.1.85, 2.3.1.86), no gene assigned.
- trans-Oct-2-enoyl-[acyl-carrier protein] + H+ + Nicotinamide adenine dinucleotide - reduced → Nicotinamide adenine dinucleotide + Octanoyl-ACP (n-C8:0ACP) in the cytoplasm. enoyl-[acyl-carrier-protein] reductase (NADH) (n-C8:0) (EC 2.3.1.-), encoded by SAP1_RS12040 or SAP1_RS33315.
- Octanoyl-ACP (n-C8:0ACP) + H+ + Malonyl-[acyl-carrier protein] → 3-Oxodecanoyl-[acyl-carrier protein] + acyl carrier protein + CO2 in the cytoplasm. 3-oxoacyl-[acyl-carrier-protein] synthase (n-C10:0) (EC 2.3.1.86), encoded by SAP1_RS14805 or SAP1_RS12450 or SAP1_RS29905 or SAP1_RS18985 or SAP1_RS15360 or SAP1_RS12025 or SAP1_RS14805 or SAP1_RS14810 or SAP1_RS18960 or SAP1_RS12450 or SAP1_RS29905 or SAP1_RS18985 or SAP1_RS12445 or SAP1_RS15360 or SAP1_RS12025 or SAP1_RS00960.
- Nicotinamide adenine dinucleotide phosphate - reduced + H+ + 3-Oxodecanoyl-[acyl-carrier protein] ⇌ (R)-3-Hydroxydecanoyl-[acyl-carrier protein] + Nicotinamide adenine dinucleotide phosphate in the cytoplasm. 3-oxoacyl-[acyl-carrier-protein] reductase (n-C10:0) (EC 1.1.1.100, 2.3.1.-, 2.3.1.85), encoded by SAP1_RS18925 or SAP1_RS36100 or SAP1_RS10165 or SAP1_RS31685 or SAP1_RS33310 or SAP1_RS34140 or SAP1_RS18390 or SAP1_RS31985 or SAP1_RS34650 or SAP1_RS12505 or SAP1_RS18925 or SAP1_RS36100 or SAP1_RS32025 or SAP1_RS10165 or SAP1_RS13080 or SAP1_RS33310 or SAP1_RS34140 or SAP1_RS30350 or SAP1_RS12505 or SAP1_RS33175 or SAP1_RS37075 or SAP1_RS05195 or SAP1_RS10165.
- (R)-3-Hydroxydecanoyl-[acyl-carrier protein] → trans-Dec-2-enoyl-[acyl-carrier protein] + H2O in the cytoplasm. 3-hydroxyacyl-[acyl-carrier-protein] dehydratase (n-C10:0) (EC 2.3.1.-, 2.3.1.85, 2.3.1.86), no gene assigned.
- trans-Dec-2-enoyl-[acyl-carrier protein] + H+ + Nicotinamide adenine dinucleotide - reduced → Nicotinamide adenine dinucleotide + Decanoyl-ACP (n-C10:0ACP) in the cytoplasm. enoyl-[acyl-carrier-protein] reductase (NADH) (n-C10:0) (EC 2.3.1.-), encoded by SAP1_RS12040 or SAP1_RS33315.
- H+ + Decanoyl-ACP (n-C10:0ACP) + Malonyl-[acyl-carrier protein] → acyl carrier protein + CO2 + 3-Oxododecanoyl-[acyl-carrier protein] in the cytoplasm. 3-oxoacyl-[acyl-carrier-protein] synthase (n-C12:0) (EC 2.3.1.86), encoded by SAP1_RS14805 or SAP1_RS12450 or SAP1_RS29905 or SAP1_RS18985 or SAP1_RS15360 or SAP1_RS12025 or SAP1_RS14805 or SAP1_RS14810 or SAP1_RS18960 or SAP1_RS12450 or SAP1_RS29905 or SAP1_RS18985 or SAP1_RS12445 or SAP1_RS15360 or SAP1_RS12025 or SAP1_RS00960.
- Nicotinamide adenine dinucleotide phosphate - reduced + H+ + 3-Oxododecanoyl-[acyl-carrier protein] ⇌ (R)-3-Hydroxydodecanoyl-[acyl-carrier protein] + Nicotinamide adenine dinucleotide phosphate in the cytoplasm. 3-oxoacyl-[acyl-carrier-protein] reductase (n-C12:0) (EC 1.1.1.100, 2.3.1.-, 2.3.1.85), encoded by SAP1_RS18925 or SAP1_RS36100 or SAP1_RS10165 or SAP1_RS31685 or SAP1_RS33310 or SAP1_RS34140 or SAP1_RS18390 or SAP1_RS31985 or SAP1_RS34650 or SAP1_RS12505 or SAP1_RS18925 or SAP1_RS36100 or SAP1_RS32025 or SAP1_RS10165 or SAP1_RS13080 or SAP1_RS33310 or SAP1_RS34140 or SAP1_RS30350 or SAP1_RS12505 or SAP1_RS33175 or SAP1_RS37075 or SAP1_RS05195 or SAP1_RS10165.
- (R)-3-Hydroxydodecanoyl-[acyl-carrier protein] → trans-Dodec-2-enoyl-[acyl-carrier protein] + H2O in the cytoplasm. 3-hydroxyacyl-[acyl-carrier-protein] dehydratase (n-C12:0) (EC 2.3.1.-, 2.3.1.85, 2.3.1.86), no gene assigned.
- trans-Dodec-2-enoyl-[acyl-carrier protein] + Nicotinamide adenine dinucleotide - reduced + H+ → Nicotinamide adenine dinucleotide + Dodecanoyl-ACP (n-C12:0ACP) in the cytoplasm. enoyl-[acyl-carrier-protein] reductase (NADH) (n-C12:0) (EC 2.3.1.-), encoded by SAP1_RS12040 or SAP1_RS33315.
- H+ + Dodecanoyl-ACP (n-C12:0ACP) + Malonyl-[acyl-carrier protein] → acyl carrier protein + 3-Oxotetradecanoyl-[acyl-carrier protein] + CO2 in the cytoplasm. 3-oxoacyl-[acyl-carrier-protein] synthase (n-C14:0) (EC 2.3.1.86), encoded by SAP1_RS14805 or SAP1_RS12450 or SAP1_RS29905 or SAP1_RS18985 or SAP1_RS15360 or SAP1_RS12025 or SAP1_RS14805 or SAP1_RS14810 or SAP1_RS18960 or SAP1_RS12450 or SAP1_RS29905 or SAP1_RS18985 or SAP1_RS12445 or SAP1_RS15360 or SAP1_RS12025 or SAP1_RS00960.
- 3-Oxotetradecanoyl-[acyl-carrier protein] + Nicotinamide adenine dinucleotide phosphate - reduced + H+ ⇌ (R)-3-Hydroxytetradecanoyl-[acyl-carrier protein] + Nicotinamide adenine dinucleotide phosphate in the cytoplasm. 3-oxoacyl-[acyl-carrier-protein] reductase (n-C14:0) (EC 1.1.1.100, 2.3.1.-, 2.3.1.85), encoded by SAP1_RS18925 or SAP1_RS36100 or SAP1_RS10165 or SAP1_RS31685 or SAP1_RS33310 or SAP1_RS34140 or SAP1_RS18390 or SAP1_RS31985 or SAP1_RS34650 or SAP1_RS12505 or SAP1_RS18925 or SAP1_RS36100 or SAP1_RS32025 or SAP1_RS10165 or SAP1_RS13080 or SAP1_RS33310 or SAP1_RS34140 or SAP1_RS30350 or SAP1_RS12505 or SAP1_RS33175 or SAP1_RS37075 or SAP1_RS05195 or SAP1_RS10165.
- (R)-3-Hydroxytetradecanoyl-[acyl-carrier protein] → H2O + trans-Tetradec-2-enoyl-[acyl-carrier protein] in the cytoplasm. 3-hydroxyacyl-[acyl-carrier-protein] dehydratase (n-C14:0) (EC 2.3.1.-, 2.3.1.85, 2.3.1.86), no gene assigned.
- H+ + Nicotinamide adenine dinucleotide - reduced + trans-Tetradec-2-enoyl-[acyl-carrier protein] → Nicotinamide adenine dinucleotide + Myristoyl-ACP (n-C14:0ACP) in the cytoplasm. enoyl-[acyl-carrier-protein] reductase (NADH) (n-C14:0) (EC 2.3.1.-), encoded by SAP1_RS12040 or SAP1_RS33315.
- H+ + Myristoyl-ACP (n-C14:0ACP) + Malonyl-[acyl-carrier protein] → 3-Oxohexadecanoyl-[acyl-carrier protein] + acyl carrier protein + CO2 in the cytoplasm. 3-oxoacyl-[acyl-carrier-protein] synthase (n-C16:0) (EC 2.3.1.86), encoded by SAP1_RS14805 or SAP1_RS12450 or SAP1_RS29905 or SAP1_RS18985 or SAP1_RS15360 or SAP1_RS12025 or SAP1_RS14805 or SAP1_RS14810 or SAP1_RS18960 or SAP1_RS12450 or SAP1_RS29905 or SAP1_RS18985 or SAP1_RS12445 or SAP1_RS15360 or SAP1_RS12025 or SAP1_RS00960.
- 3-Oxohexadecanoyl-[acyl-carrier protein] + Nicotinamide adenine dinucleotide phosphate - reduced + H+ ⇌ R-3-hydroxypalmitoyl-[acyl-carrier protein] + Nicotinamide adenine dinucleotide phosphate in the cytoplasm. 3-oxoacyl-[acyl-carrier-protein] reductase (n-C16:0) (EC 1.1.1.100, 2.3.1.-, 2.3.1.85), encoded by SAP1_RS18925 or SAP1_RS36100 or SAP1_RS10165 or SAP1_RS31685 or SAP1_RS33310 or SAP1_RS34140 or SAP1_RS18390 or SAP1_RS31985 or SAP1_RS34650 or SAP1_RS12505 or SAP1_RS18925 or SAP1_RS36100 or SAP1_RS32025 or SAP1_RS10165 or SAP1_RS13080 or SAP1_RS33310 or SAP1_RS34140 or SAP1_RS30350 or SAP1_RS12505 or SAP1_RS33175 or SAP1_RS37075 or SAP1_RS05195 or SAP1_RS10165.